CL_bin_14_pep (JianfengLiu1/Biohydrogen_GEMs_iMeta): Anaplerotic Reactions
Organism: an organism or community that the file does not name
5 reactions and 5 genes.
The model file names no subsystems; reactions are grouped by the subsystem or pathway that their identifiers have in BiGG, VMH, KEGG or MetaCyc, so a group may be only a fragment of its pathway.

1. Malic enzyme (NAD) (ME1), EC 1.1.1.38, 1.1.1.39
   L-Malate + NAD+ -> CO2 + NADH + Pyruvate  (cytosol)
   Genes: CL_bin_14_GM001650
   Rhea 12653, 12654; KEGG R00214; MetaNetX MNXR101446

2. Malic enzyme (NADP) (ME2), EC 1.1.1.40
   L-Malate + NADP+ -> CO2 + NADPH + Pyruvate  (cytosol)
   Genes: CL_bin_14_GM001650
   Rhea 18253, 18254; KEGG R00216; MetaNetX MNXR101443

3. Inorganic diphosphatase (PPA), EC 3.6.1.1
   H2O + Diphosphate -> H+ + 2 Phosphate  (cytosol)
   Genes: CL_bin_14_GM000796 or CL_bin_14_GM000905 or CL_bin_14_GM001430
   Rhea 24576, 24577; KEGG R00004; MetaNetX MNXR100808

4. Inorganic triphosphatase (PPA2), EC 3.6.1.25
   H2O + Inorganic triphosphate -> H+ + Phosphate + Diphosphate  (cytosol)
   Genes: CL_bin_14_GM000905 or CL_bin_14_GM001430
   Rhea 14157, 14158; KEGG R00138; MetaNetX MNXR103069

5. Phosphoenolpyruvate carboxykinase (PPCK), EC 4.1.1.49
   ATP + Oxaloacetate -> ADP + CO2 + Phosphoenolpyruvate  (cytosol)
   Genes: CL_bin_14_GM001846
   Rhea 18617, 18618; KEGG R00341; MetaNetX MNXR103099